MM130.1 (migp11/consistency-analysis): De Novo Pyrimidine Synthesis
Organism: an organism or community that the file does not name
8 reactions and 1 gene.

1. Carbon-dioxide:L-glutamine amido-ligase (ADP-forming, (rxn00414), EC 6.3.5.5
   2 ATP + H2CO3 + L-Glutamine + H2O -> Carbamoylphosphate + DL-Glutaminic acid + Phosphate + H+ + 2 ADP  (cytosol)
   Genes: GENE

2. Carbamoyl-phosphate:L-aspartate carbamoyltransferase (rxn01018), EC 2.1.3.2
   Carbamoylphosphate + L-Aspartate -> Phosphate + N-Carbamoyl-L-aspartate + 2 H+  (cytosol)
   Genes: GENE

3. (S)-Dihydroorotate amidohydrolase (rxn01465), EC 3.5.2.3
   N-Carbamoyl-L-aspartate + H+ -> S-Dihydroorotate + H2O  (cytosol)
   Genes: GENE

4. (S)-Dihydroorotate:oxygen oxidoreductase (rxn01360), EC 1.3.3.1
   O2 + S-Dihydroorotate -> H2O2 + Orotate  (cytosol)
   Genes: GENE

5. Orotidine-5'-phosphate:pyrophosphate phosphoribosyltransferase (rxn01362), EC 2.4.2.10
   PRPP + Orotate -> PPi + Orotidylic acid  (cytosol)
   Genes: GENE

6. Orotidine-5'-phosphate carboxy-lyase (rxn00710), EC 4.1.1.23
   Orotidylic acid + H+ -> UMP + CO2  (cytosol)
   Genes: GENE

7. dihydoorotic acid dehydrogenase (quinone8) (rxn08335), EC 1.3.3.1
   Ubiquinone-8 + S-Dihydroorotate -> Ubiquinol-8 + Orotate  (cytosol)
   Genes: GENE

8. dihydroorotic acid (menaquinone-8) (rxn08336), EC 1.3.3.1
   Menaquinone 8 + S-Dihydroorotate -> Menaquinol 8 + Orotate  (cytosol)
   Genes: GENE